Path2Models BMID000000140825: Biosynthesis of unsaturated fatty acids
Organism: Selenomonas sputigena (strain ATCC 35185 / DSM 20758 / VPI D19B-28)
6 reactions and 6 genes.
The model assigns no subsystems; reactions are grouped by the KEGG pathway of their KEGG reaction, so a group may be only a fragment of its pathway. Arrows are two-way because the pipeline did not curate directions.

- H2O + (2E)-Octadecenoyl-[acp] ⇌ 3-Hydroxyoctadecanoyl-[acp] in the intracellular. R07764 (EC 4.2.1.134), encoded by Selsp_1906.
- H(+) + 3-Oxostearoyl-[acp] + NADPH ⇌ 3-Hydroxyoctadecanoyl-[acp] + NADP(+) in the intracellular. R07763 (EC 1.1.1.100), encoded by Selsp_1727.
- H(+) + 3-oxooctadecanoyl-CoA(4-) + NADPH ⇌ 3-hydroxyoctadecanoyl-CoA(4-) + NADP(+) in the intracellular. R07759 (EC 1.1.1.-, 1.1.1.211, 1.1.1.330), encoded by Selsp_1727.
- CO(2) + 3-Oxostearoyl-[acp] + holo-[acyl-carrier protein] ⇌ carboxyacetyl-[acyl-carrier protein] + palmitoyl-[acyl-carrier protein] in the intracellular. R07762 (EC 2.3.1.179, 2.3.1.199, 2.3.1.41), encoded by Selsp_1724.
- H(+) + NADH(2-) + (2E)-Octadecenoyl-[acp] ⇌ Octadecanoyl-[acyl-carrier protein] + NAD(+) in the intracellular. R07765 (EC 1.3.1.93), encoded by Selsp_0374 or Selsp_1729.
- H2O + palmitoyl-CoA ⇌ H(+) + palmitate + CoA in the intracellular. Palmitoyl-CoA hydrolase (EC 3.1.2.2, 3.1.2.22), encoded by Selsp_0274.